One subsystem of AGORA2 Lactobacillus gasseri SV 16A US, a genome-scale metabolic model of Lactobacillus gasseri SV 16A US, version 2.01: 3 reactions and 7 genes.
Reactions are grouped by the subsystem they have in other AGORA2 strains.

- Acetoacetate + Coenzyme M + Nicotinamide adenine dinucleotide phosphate <-> Carbon dioxide + Nicotinamide adenine dinucleotide phosphate - reduced + 2-(2-Oxopropylthio)ethanesulfonate in the cytoplasm. 2-mercaptoethanesulfonate,acetoacetate:NADP+ oxidoreductase, encoded by WP_003646998.1.
- proton + Nicotinamide adenine dinucleotide phosphate - reduced + Oxidized thioredoxin <-> Nicotinamide adenine dinucleotide phosphate + Reduced thioredoxin in the cytoplasm. Thioredoxin reductase (EC 1.8.1.9), encoded by HMPREF5175_RS05445 or HMPREF5175_RS04110.
- 2 Reduced glutathione + thiosulfate(2-) <-> Oxidized glutathione + Hydrogen sulfide + Sulfite in the cytoplasm. Thiosulfate thiol sulfurtransferase, encoded by HMPREF5175_RS03325 or WP_003647085.1 or WP_003652508.1 or HMPREF5175_RS03165.

Genes: WP_003646998.1, HMPREF5175_RS05445, HMPREF5175_RS04110, HMPREF5175_RS03325, WP_003647085.1, WP_003652508.1, HMPREF5175_RS03165

Subsystem: Sulfur metabolism